ATP-driven transport in an organism or community that the file does not name
Subsystem of L2CBR_iJR904.glc.xml.l3fbc (SystemsBioinformatics/cbmpy), a genome-scale metabolic model of an organism or community that the file does not name. It holds 4 reactions.
The model file names no subsystems; reactions are grouped by the subsystem or pathway that their identifiers have in BiGG, VMH, KEGG or MetaCyc, so a group may be only a fragment of its pathway.

reaction | equation | compartment | EC | gene rule | PMID
ASNabc: L-asparagine transport via ABC system | L-Asparagine [extraorganism] + ATP [cytosol] + H2O [cytosol] -> ADP [cytosol] + L-Asparagine [cytosol] + H+ [cytosol] + Phosphate [cytosol] | several | - | - | -
ARGabc: L-arginine transport via ABC system | L-Arginine [extraorganism] + ATP [cytosol] + H2O [cytosol] -> ADP [cytosol] + L-Arginine [cytosol] + H+ [cytosol] + Phosphate [cytosol] | several | 3.6.3.21 | - | -
LYSabc: L-lysine transport via ABC system | ATP [cytosol] + H2O [cytosol] + L-Lysine [extraorganism] -> ADP [cytosol] + H+ [cytosol] + L-Lysine [cytosol] + Phosphate [cytosol] | several | 3.6.3.21 | - | -
THRabc: L-threonine transport via ABC system | ATP [cytosol] + H2O [cytosol] + L-Threonine [extraorganism] -> ADP [cytosol] + H+ [cytosol] + Phosphate [cytosol] + L-Threonine [cytosol] | several | - | - | -